Pathway: Mismatch repair - Salmonella enterica subsp. enterica serovar Paratyphi A AKU12601
KEGG pathway sek03430
Organism: Salmonella enterica subsp. enterica serovar Paratyphi A AKU12601 (Prokaryotes > Bacteria > Enterobacteria > Salmonella)
The steps and any description are KEGG's general ones. This genome's genes are matched to them by orthology.
Class: Genetic Information Processing > Replication and repair

## Genes
* SSPA2578: DNA mismatch repair protein [K03555]
* SSPA3876: DNA mismatch repair protein [K03572]
* SSPA2675: DNA mismatch repair protein [K03573]
* SSPA3530: DNA helicase II [K03657; EC 5.6.2.4]
* SSPA0754: exodeoxyribonuclease I [K01141; EC 3.1.11.1]
* SSPA0332: exodeoxyribonuclease large subunit [K03601; EC 3.1.11.6]
* SSPA2141: exodeoxyribonuclease small subunit [K03602; EC 3.1.11.6]
* SSPA0924: exodeoxyribonuclease X [K10857; EC 3.1.11.-]
* SSPA2712: single-stranded DNA-specific exonuclease [K07462; EC 3.1.-.-]
* SSPA3781: single-strand DNA-binding protein [K03111]
* SSPA0230: DNA polymerase III, alpha chain [K02337; EC 2.7.7.7]
* SSPA3436: DNA polymerase III beta-subunit [K02338; EC 2.7.7.7]
* SSPA2081: DNA polymerase III subunits gamma and tau [K02343; EC 2.7.7.7]
* SSPA1940: DNA polymerase III, delta subunit [K02340; EC 2.7.7.7]
* SSPA1534: DNA polymerase III, delta' subunit [K02341; EC 2.7.7.7]
* SSPA2336: DNA polymerase III epsilon subunit [K02342; EC 2.7.7.7]
* SSPA0926: DNA polymerase III, theta subunit [K02345; EC 2.7.7.7]
* SSPA3974: DNA polymerase III, chi subunit [K02339; EC 2.7.7.7]
* SSPA4057: DNA polymerase III, psi subunit [K02344; EC 2.7.7.7]
* SSPA0411: DNA ligase [K01972; EC 6.5.1.2]
* SSPA3354: putative DNA ligase [K01972; EC 6.5.1.2]
* SSPA2414: DNA adenine methylase [K06223; EC 2.1.1.72]
* SSPA2445: putative phage gene [K06223; EC 2.1.1.72]
* SSPA3125: DNA adenine methylase [K06223; EC 2.1.1.72]
